blankName (saracardoso/Metabolic_Models): Pantothenate and CoA biosynthesis
Organism: Homo sapiens
19 reactions and 15 genes.

reaction | equation | compartment | EC | gene rule | PMID
MAR04715 | ATP + pantetheine -> ADP + H+ + phosphopantetheine | mitochondria | 2.7.1.33, 2.7.1.34 | PANK3 or PANK2 or PANK1 or PANK4 | 13163064, 15105273, 15659606 Closed in the default model.
MAR04734 | ATP + H+ + phosphopantetheine -> dephospho-CoA + PPi | mitochondria | 2.7.7.3 | COASY | 11923312, 11994049, 13163064, 15893380
MAR04058 | ATP + dephospho-CoA -> ADP + CoA + H+ | mitochondria | 2.7.1.24 | COASY | 11923312, 11994049, 13163064, 15893380
MAR04731 | (R)-4-phosphopantothenoyl-cysteine + ADP + H+ <-> ATP + N-pantothenoylcysteine | mitochondria | 2.7.1.33 | PANK3 or PANK2 or PANK1 or PANK4 | 10625688, 13630913, 15105273, 15659606, 16040613
MAR04733 | (R)-4-phosphopantothenoyl-cysteine + H+ -> CO2 + phosphopantetheine | mitochondria | 4.1.1.36 | PPCDC | 11923312, 13630913, 15893380, 4459135, 6061681
MAR07731 | CoA + H2O -> dephospho-CoA + Pi | lysosome | 3.1.3.2 | ACP2 | -
MAR03871 | ATP + dephospho-CoA -> ADP + CoA + H+ | cytosol | 2.7.1.24 | COASY | 11923312, 11994049, 13163064, 15893380
MAR04498 | [ACP] + H2O -> apo-[ACP] + H+ + phosphopantetheine | cytosol | 3.1.4.14 | - | 220505, 5671058
MAR04500 | apo-[ACP] + CoA -> [ACP] + H+ + PAP | cytosol | 2.7.8.- | AASDHPPT | 12815048, 4561013
MAR04727 | ATP + H+ + phosphopantetheine <-> dephospho-CoA + PPi | cytosol | 2.7.7.3 | COASY | 11923312, 11994049, 13163064, 15893380
MAR04732 | dephospho-CoA + H2O -> AMP + 2 H+ + phosphopantetheine | cytosol | 3.6.1.9 | ENPP3 or ENPP1 | 11579996, 11946484 Closed in the default model.
MAR08792 | H2O + phosphopantetheine -> pantetheine + Pi | cytosol | - | - | -
MAR04714 | ATP + pantetheine -> ADP + H+ + phosphopantetheine | cytosol | 2.7.1.33, 2.7.1.34 | PANK3 or PANK2 or PANK1 or PANK4 | 13163064, 15105273, 15659606 Closed in the default model.
MAR04717 | H2O + pantetheine <-> cysteamine + pantothenate | cytosol | 3.5.1.92 | VNN1 or VNN2 | 13163064
MAR04718 | ATP + pantothenate -> ADP + D-4-phosphopantothenate + H+ | cytosol | 2.7.1.33 | PANK3 or PANK2 or PANK1 or PANK4 | 10625688, 11923312, 13630913, 15105273, 15659606, 15893380, 16040613, 17242360, 2995137, 2999132, 4337331, 7084227
MAR04723 | CTP + cysteine + D-4-phosphopantothenate -> (R)-4-phosphopantothenoyl-cysteine + CMP + H+ + PPi | cytosol | 6.3.2.5 | PPCS | 11923312, 12906824, 15893380
MAR04725 | (R)-4-phosphopantothenoyl-cysteine + H+ -> CO2 + phosphopantetheine | cytosol | 4.1.1.36 | PPCDC | 11923312, 13630913, 15893380, 4459135, 6061681
MAR04730 | (R)-4-phosphopantothenoyl-cysteine + ADP + H+ <-> ATP + N-pantothenoylcysteine | cytosol | 2.7.1.33 | PANK3 or PANK2 or PANK1 or PANK4 | 10625688, 13630913, 15105273, 15659606, 16040613
MAR04716 | H+ + N-pantothenoylcysteine -> CO2 + pantetheine | cytosol | 4.1.1.30 | GCDH or SYCE2 | 13163064 Closed in the default model.

Genes: COASY, AASDHPPT, PANK3, PANK2, PANK1, PANK4, GCDH, SYCE2, VNN1, VNN2, PPCS, PPCDC, ENPP3, ENPP1, ACP2